One subsystem of Pseudomonas_aeruginosa_W60856_SEED_model (liaochen1988/Source_code_for_Pseudomonas_Metabolomics_Paper), a genome-scale metabolic model of Pseudomonas aeruginosa: 7 reactions and 6 genes.
The model file names no subsystems; reactions are grouped by the subsystem or pathway that their identifiers have in BiGG, VMH, KEGG or MetaCyc, so a group may be only a fragment of its pathway.

1. Maltose alpha-D-glucosylmutase, EC 5.4.99.16
   Maltose ⇌ TRHL  (cytosol_0)
   Genes: fig|287.6620.peg.3725

2. alpha,alpha-Trehalose glucohydrolase, EC 3.2.1.28
   H2O + TRHL ⇌ 2 D-Glucose  (cytosol_0)
   Genes: fig|287.6620.peg.3428

3. Amylomaltase (maltotetraose), EC 2.4.1.25, 2.4.1.8, 3.2.1.20
   Maltose + Maltotetraose ⇌ D-Glucose + Maltopentaose  (cytosol_0)
   Genes: fig|287.6620.peg.3714

4. Amylomaltase (maltopentaose), EC 2.4.1.25, 2.4.1.8, 3.2.1.20
   Maltose + Maltopentaose ⇌ D-Glucose + Maltohexaose  (cytosol_0)
   Genes: fig|287.6620.peg.3714

5. Amylomaltase (maltotriose), EC 2.4.1.25, 2.4.1.8, 3.2.1.20
   Maltose + Amylotriose ⇌ D-Glucose + Maltotetraose  (cytosol_0)
   Genes: fig|287.6620.peg.3714

6. cellobiose glucohydrolase, EC 3.2.1.21
   H2O + CELB → 2 beta-D-Glucose  (cytosol_0)
   Genes: fig|287.6620.peg.4177

7. GTP:alpha-D-glucose-1-phosphate guanylyltransferase, EC 2.7.7.34
   GTP + Glucose-1-phosphate ⇌ PPi + GDP-glucose  (cytosol_0)
   Genes: fig|287.6620.peg.2664 or fig|287.6620.peg.4859

Subsystem: Starch and sucrose metabolism